Veillonella dispar ATCC 17748 (cgj-tang/MAMBO_MCMC_run): Exchange and demand reactions
Organism: Veillonella dispar ATCC 17748
135 reactions.

Boundary reactions, extracellular, leaves the system: Propane-1,3-diol; L-cysteate(1-); acetaldehyde; 2-Oxoglutarate; L-alanyl-L-aspartate; L-alanyl-L-glutamine; L-alanyl-L-glutamate; L-alanylglycine; L-alanyl-L-histidine; L-alanyl-L-leucine; L-alanyl-L-threonine; Arbutin; butanesulfonate; Cob(II)alamin; Cadmium; carbon dioxide; ethanesulfonate; galactitol; Glycyl-L-asparagine; Glycyl-L-aspartate; Gly-Cys; Glycyl-L-glutamine; Glycyl-L-glutamate; Glycylleucine; Glycyl-L-methionine; Glycylphenylalanine; Glycylproline; Glycyl-L-tyrosine; hexanesulfonate; Hg2+; Isethionic acid; (R)-lactate; (S)-lactate; (S)-malate(2-); D-Methionine; L-methionyl-L-alanine; L-methionine-R-sulfoxide; 3-(n-Morpholino)Propanesulfonic Acid; methanesulfonate; Ammonium; Nitrate; O2; Oxaloacetate; propionate; Diphosphate; pyruvate; Salicin; D-glucitol; D-serine; Succinate; sulfoacetate; Taurine.

Boundary reactions, extracellular, both ways: meso-2,6-Diaminoheptanedioate; 3-methyl-2-oxopentanoate; 4-Aminobenzoate; 4-hydroxybenzoate; acetate; N-acetyl-D-glucosamine; Adenosylcobalamin; D-alanine; L-alanine; AMP; L-asparagine; L-aspartate(1-); Biotin; calcium(2+); Cob(I)alamin; L-cysteinylglycine; Citrate; Chloride; Co2+; Cu2+; L-cysteine; Deoxycytidine; 2-deoxy-D-ribose; Fe2+; Fe3+; Folate; Formate; D-Fructose; Fumarate; D-Glucosamine; D-glucose; L-glutamine; L-glutamate(1-); Glycine; Glycerol; Glycerol 3-phosphate; Guanine; proton; Hydrogen; Water; L-histidine; Hypoxanthine; L-isoleucine; potassium; L-leucine; L-lysinium(1+); Maltose; D-Mannose; L-methionine; L-Methionine Sulfoxide; magnesium; Mn2+; D-Mannitol; Sodium; Nicotinate; Nitrite; octadecanoate (n-C18:0); Ornithine; L-phenylalanine; Protoheme; hydrogenphosphate; L-proline; Putrescine; Pyridoxamine; Pyridoxal; Pyridoxine; D-ribose; L-serine; Siroheme; sulfate; Spermidine; Sucrose; Thiamin; L-threonine; Trehalose; L-tryptophan; tetradecanoate (n-C14:0); L-tyrosine; uracil; L-valine; Xanthine; Zinc.

Boundary reactions, cytosol, leaves the system: Produced biomass.